# Biosynthesis of cofactors - Yersinia ruckeri YRB (part 2 of 2)
KEGG pathway yru01240
Organism: Yersinia ruckeri YRB (Prokaryotes > Bacteria > Enterobacteria > Yersinia)
Derived from the reference map by orthology, which does not show that the pathway is active here.

## Tetrahydrofolate biosynthesis, GTP => THF (module M00126, complete in this genome)
Step 10: From the product of step 8: 6-Hydroxymethyl-7,8-dihydropterin diphosphate => Dihydropteroate. 6-Hydroxymethyl-7,8-dihydropterin diphosphate + 4-Aminobenzoate <=> Diphosphate + Dihydropteroate (R03067, EC 2.5.1.15). Catalysed by dihydropteroate synthase: folP.
Step 11: Dihydropteroate => Dihydrofolate. ATP + Dihydropteroate + L-Glutamate <=> ADP + Orthophosphate + Dihydrofolate (R02237, EC 6.3.2.12, 6.3.2.17). Catalysed by dihydrofolate synthase / folylpolyglutamate synthase: folC (BD65_874).
Step 12: Dihydrofolate <=> Tetrahydrofolate. Tetrahydrofolate + NAD+ <=> Dihydrofolate + NADH + H+ (R00936, EC 1.5.1.3). Catalysed by dihydrofolate reductase: folA (BD65_2518). Alternatively: Tetrahydrofolate + NADP+ <=> Dihydrofolate + NADPH + H+ (R00939, EC 1.5.1.3). Catalysed by dihydrofolate reductase: folA.

## Pyridoxal phosphate biosynthesis, erythrose-4P => pyridoxal-P (module M00124, complete in this genome)
Step 1: D-Erythrose 4-phosphate <=> 4-Phospho-D-erythronate. D-Erythrose 4-phosphate + NAD+ + H2O <=> 4-Phospho-D-erythronate + NADH + H+ (R01825, EC 1.2.1.72). Catalysed by D-erythrose 4-phosphate dehydrogenase: epd (BD65_1292).
Step 2: 4-Phospho-D-erythronate <=> 2-Oxo-3-hydroxy-4-phosphobutanoate. 4-Phospho-D-erythronate + NAD+ <=> 2-Oxo-3-hydroxy-4-phosphobutanoate + NADH + H+ (R04210, EC 1.1.1.290). Catalysed by erythronate-4-phosphate dehydrogenase: pdxB (BD65_879).
Step 3: 2-Oxo-3-hydroxy-4-phosphobutanoate <=> O-Phospho-4-hydroxy-L-threonine. O-Phospho-4-hydroxy-L-threonine + 2-Oxoglutarate <=> 2-Oxo-3-hydroxy-4-phosphobutanoate + L-Glutamate (R05085, EC 2.6.1.52). Catalysed by phosphoserine aminotransferase: serC (BD65_3241).
Step 4: O-Phospho-4-hydroxy-L-threonine => 2-Amino-3-oxo-4-phosphonooxybutyrate. O-Phospho-4-hydroxy-L-threonine + NAD+ <=> 2-Amino-3-oxo-4-phosphonooxybutyrate + NADH + H+ (R05681, EC 1.1.1.262). Catalysed by 4-hydroxythreonine-4-phosphate dehydrogenase: pdxA (BD65_2523).
Step 5: 2-Amino-3-oxo-4-phosphonooxybutyrate => 3-Amino-2-oxopropyl phosphate. 2-Amino-3-oxo-4-phosphonooxybutyrate <=> 3-Amino-2-oxopropyl phosphate + CO2 (R07406, EC 1.1.1.262). Catalysed by 4-hydroxythreonine-4-phosphate dehydrogenase: pdxA.
Step 6: 3-Amino-2-oxopropyl phosphate => Pyridoxine phosphate. 3-Amino-2-oxopropyl phosphate + 1-Deoxy-D-xylulose 5-phosphate <=> Pyridoxine phosphate + Orthophosphate + 2 H2O (R05838, EC 2.6.99.2). Catalysed by pyridoxine 5-phosphate synthase: pdxJ (BD65_1079).
Step 7: Pyridoxine phosphate => Pyridoxal phosphate. Pyridoxine phosphate + Oxygen <=> Hydrogen peroxide + Pyridoxal phosphate (R00278, EC 1.4.3.5). Catalysed by pyridoxamine 5'-phosphate oxidase: pdxH (BD65_426).

## De novo pyrimidine biosynthesis, glutamine (+ PRPP) => UMP (module M00051, complete in this genome)
Step 1: L-Glutamine => Carbamoyl phosphate. 2 ATP + L-Glutamine + HCO3- + H2O <=> 2 ADP + Orthophosphate + L-Glutamate + Carbamoyl phosphate (R00575, EC 6.3.5.5). Catalysed by carbamoyl-phosphate synthase large subunit: carB (BD65_2513); carbamoyl-phosphate synthase small subunit: carA (BD65_2512).
Step 2: Carbamoyl phosphate => N-Carbamoyl-L-aspartate. Carbamoyl phosphate + L-Aspartate <=> Orthophosphate + N-Carbamoyl-L-aspartate (R01397, EC 2.1.3.2). Catalysed by aspartate carbamoyltransferase catalytic subunit: pyrB (BD65_1521); aspartate carbamoyltransferase regulatory subunit: pyrI (BD65_1522).
Step 3: N-Carbamoyl-L-aspartate => (S)-Dihydroorotate. (S)-Dihydroorotate + H2O <=> N-Carbamoyl-L-aspartate (R01993, EC 3.5.2.3). Catalysed by dihydroorotase: pyrC (BD65_46).
Step 4: (S)-Dihydroorotate => Orotate. (S)-Dihydroorotate + Quinone <=> Orotate + Hydroquinone (R01868, EC 1.3.5.2). Catalysed by dihydroorotate dehydrogenase: pyrD (BD65_2).
Step 5: Orotate + 5-Phospho-alpha-D-ribose 1-diphosphate => Orotidine 5'-phosphate. Orotidine 5'-phosphate + Diphosphate <=> Orotate + 5-Phospho-alpha-D-ribose 1-diphosphate (R01870, EC 2.4.2.10). Catalysed by orotate phosphoribosyltransferase: pyrE (BD65_1926).
Step 6: Orotidine 5'-phosphate => UMP. Orotidine 5'-phosphate <=> UMP + CO2 (R00965, EC 4.1.1.23). Catalysed by orotidine-5'-phosphate decarboxylase: pyrF (BD65_305).

## Pyrimidine ribonucleotide biosynthesis, UMP => UDP/UTP,CDP/CTP (module M00052, complete in this genome)
Step 1: UMP <=> UDP. ATP + UMP <=> ADP + UDP (R00158, EC 2.7.4.22). Catalysed by uridylate kinase: pyrH (BD65_1193).
Step 2: UDP <=> UTP. ATP + UDP <=> ADP + UTP (R00156, EC 2.7.4.6). Catalysed by nucleoside-diphosphate kinase: ndk (BD65_1036).
Step 3: UTP => CTP. ATP + UTP + Ammonia <=> ADP + Orthophosphate + CTP (R00571, EC 6.3.4.2). Catalysed by CTP synthase: pyrG (BD65_2619). Alternatively: ATP + UTP + L-Glutamine + H2O <=> ADP + Orthophosphate + CTP + L-Glutamate (R00573, EC 6.3.4.2). Catalysed by CTP synthase: pyrG.
Step 4: CTP <=> CDP. ATP + CDP <=> ADP + CTP (R00570, EC 2.7.4.6). Catalysed by nucleoside-diphosphate kinase: ndk.

## NAD biosynthesis, aspartate => quinolinate => NAD (module M00115, complete in this genome)
Step 1: L-Aspartate => Iminoaspartate. L-Aspartate + Oxygen <=> Iminoaspartate + Hydrogen peroxide (R00481, EC 1.4.3.16). Catalysed by L-aspartate oxidase: nadB (BD65_1089).
Step 2: Iminoaspartate => Quinolinate. Quinolinate + 2 H2O + Orthophosphate <=> Iminoaspartate + Glycerone phosphate (R04292, EC 2.5.1.72). Catalysed by quinolinate synthase: nadA (BD65_3049).
Step 3: Quinolinate => Nicotinate D-ribonucleotide. Nicotinate D-ribonucleotide + Diphosphate + CO2 <=> Quinolinate + 5-Phospho-alpha-D-ribose 1-diphosphate (R03348, EC 2.4.2.19). Catalysed by nicotinate-nucleotide pyrophosphorylase (carboxylating): nadC (BD65_2574).
Step 4: Nicotinate D-ribonucleotide => Deamino-NAD+. ATP + Nicotinate D-ribonucleotide <=> Diphosphate + Deamino-NAD+ (R03005, EC 2.7.7.18). Catalysed by nicotinate-nucleotide adenylyltransferase: nadD (BD65_2969).
Step 5: Deamino-NAD+ => NAD+. ATP + Deamino-NAD+ + L-Glutamine + H2O <=> AMP + Diphosphate + NAD+ + L-Glutamate (R00257, EC 6.3.5.1). Catalysed by NAD+ synthase (glutamine-hydrolysing): nadE (BD65_1065).

## Pantothenate biosynthesis, valine/L-aspartate => pantothenate (module M00119, complete in this genome)
Step 1: L-Valine <=> 3-Methyl-2-oxobutanoic acid. L-Valine + 2-Oxoglutarate <=> 3-Methyl-2-oxobutanoic acid + L-Glutamate (R01214, EC 2.6.1.42). Catalysed by branched-chain amino acid aminotransferase: ilvE (BD65_1790).
Step 2: 3-Methyl-2-oxobutanoic acid => 2-Dehydropantoate. 5,10-Methylenetetrahydrofolate + 3-Methyl-2-oxobutanoic acid + H2O <=> Tetrahydrofolate + 2-Dehydropantoate (R01226, EC 2.1.2.11). Catalysed by 3-methyl-2-oxobutanoate hydroxymethyltransferase: panB (BD65_2598).
Step 3: 2-Dehydropantoate => (R)-Pantoate. (R)-Pantoate + NADP+ <=> 2-Dehydropantoate + NADPH + H+ (R02472, EC 1.1.1.169). Catalysed by 2-dehydropantoate 2-reductase: panE (BD65_2819).
Step 4: New starting compound: L-Aspartate => beta-Alanine. L-Aspartate <=> beta-Alanine + CO2 (R00489, EC 4.1.1.11). Catalysed by aspartate 1-decarboxylase: panD (BD65_2596).
Step 5: (R)-Pantoate + beta-Alanine => Pantothenate. ATP + (R)-Pantoate + beta-Alanine <=> AMP + Diphosphate + Pantothenate (R02473, EC 6.3.2.1). Catalysed by pantoate--beta-alanine ligase: panC (BD65_2597).

## Coenzyme A biosynthesis, pantothenate => CoA (module M00120, complete in this genome)
Step 1: Pantothenate => D-4'-Phosphopantothenate. ATP + Pantothenate <=> ADP + D-4'-Phosphopantothenate (R03018, EC 2.7.1.33). Catalysed by type I pantothenate kinase: coaA (BD65_1664).
Step 2: D-4'-Phosphopantothenate => (R)-4'-Phosphopantothenoyl-L-cysteine. CTP + D-4'-Phosphopantothenate + L-Cysteine <=> CMP + Diphosphate + (R)-4'-Phosphopantothenoyl-L-cysteine (R04231, EC 6.3.2.5). Catalysed by phosphopantothenoylcysteine decarboxylase / phosphopantothenate---cysteine ligase: coaBC (BD65_1923).
Step 3: (R)-4'-Phosphopantothenoyl-L-cysteine => Pantetheine 4'-phosphate. (R)-4'-Phosphopantothenoyl-L-cysteine <=> Pantetheine 4'-phosphate + CO2 (R03269, EC 4.1.1.36). Catalysed by phosphopantothenoylcysteine decarboxylase / phosphopantothenate---cysteine ligase: coaBC.
Step 4: Pantetheine 4'-phosphate => Dephospho-CoA. ATP + Pantetheine 4'-phosphate <=> Diphosphate + Dephospho-CoA (R03035, EC 2.7.7.3). Catalysed by pantetheine-phosphate adenylyltransferase: coaD (BD65_1918).
Step 5: Dephospho-CoA => CoA. ATP + Dephospho-CoA <=> ADP + CoA (R00130, EC 2.7.1.24). Catalysed by dephospho-CoA kinase: coaE (BD65_2569).

## Biotin biosynthesis, pimeloyl-ACP/CoA => biotin (module M00123, complete in this genome)
Step 1: Pimeloyl-[acyl-carrier protein] => 8-Amino-7-oxononanoate. Pimeloyl-[acyl-carrier protein] + L-Alanine <=> 8-Amino-7-oxononanoate + Acyl-carrier protein + CO2 (R10124, EC 2.3.1.47). Catalysed by 8-amino-7-oxononanoate synthase: bioF (BD65_3071).
Step 2: New starting compound: Pimeloyl-CoA => 8-Amino-7-oxononanoate. Pimeloyl-CoA + L-Alanine <=> 8-Amino-7-oxononanoate + CoA + CO2 (R03210, EC 2.3.1.47). Catalysed by 8-amino-7-oxononanoate synthase: bioF.
Step 3: 8-Amino-7-oxononanoate => 7,8-Diaminononanoate. S-Adenosyl-L-methionine + 8-Amino-7-oxononanoate <=> S-Adenosyl-4-methylthio-2-oxobutanoate + 7,8-Diaminononanoate (R03231, EC 2.6.1.62). Catalysed by adenosylmethionine---8-amino-7-oxononanoate aminotransferase: bioA (BD65_3069).
Step 4: 7,8-Diaminononanoate => Dethiobiotin. ATP + 7,8-Diaminononanoate + CO2 <=> ADP + Orthophosphate + Dethiobiotin (R03182, EC 6.3.3.3). Catalysed by dethiobiotin synthetase: bioD (BD65_3073), bioD (BD65_334).
Step 5: Dethiobiotin => Biotin. Dethiobiotin + Sulfur donor + 2 S-Adenosyl-L-methionine + 2 e- + 2 H+ <=> Biotin + 2 L-Methionine + 2 5'-Deoxyadenosine (R01078, EC 2.8.1.6). Catalysed by biotin synthase: bioB (BD65_3070).

## Molybdenum cofactor biosynthesis, GTP => molybdenum cofactor (module M00880, complete in this genome)
Step 1: GTP => (8S)-3',8-Cyclo-7,8-dihydroguanosine 5'-triphosphate. GTP + S-Adenosyl-L-methionine + Reduced acceptor <=> (8S)-3',8-Cyclo-7,8-dihydroguanosine 5'-triphosphate + 5'-Deoxyadenosine + L-Methionine + Acceptor (R09394, EC 4.1.99.22). Catalysed by GTP 3',8-cyclase: moaA (BD65_3083).
Step 2: (8S)-3',8-Cyclo-7,8-dihydroguanosine 5'-triphosphate => Precursor Z. (8S)-3',8-Cyclo-7,8-dihydroguanosine 5'-triphosphate + H2O <=> Precursor Z + Diphosphate (R11372, EC 4.6.1.17). Catalysed by cyclic pyranopterin monophosphate synthase: moaC (BD65_3084).
Step 3: Precursor Z => Molybdopterin. Precursor Z + 2 Thiocarboxy-[sulfur-carrier protein] <=> Molybdopterin + 2 Sulfur-carrier protein (R09395, EC 2.8.1.12). Catalysed by molybdopterin synthase catalytic subunit: moaE (BD65_3086).
Step 4: Molybdopterin => Adenylated molybdopterin. ATP + Molybdopterin <=> Diphosphate + Adenylated molybdopterin (R09726, EC 2.7.7.75). Catalysed by molybdopterin adenylyltransferase: mog (BD65_2497).
Step 5: Adenylated molybdopterin => Molybdoenzyme molybdenum cofactor. Adenylated molybdopterin + Molybdate <=> Molybdoenzyme molybdenum cofactor + AMP + H2O (R09735, EC 2.10.1.1). Catalysed by molybdopterin molybdotransferase: BD65_3133.

## Adenine ribonucleotide biosynthesis, IMP => ADP,ATP (module M00049, complete in this genome)
Step 1: IMP => N6-(1,2-Dicarboxyethyl)-AMP. GTP + IMP + L-Aspartate <=> GDP + Orthophosphate + N6-(1,2-Dicarboxyethyl)-AMP (R01135, EC 6.3.4.4). Catalysed by adenylosuccinate synthase: purA (BD65_2299).
Step 2: N6-(1,2-Dicarboxyethyl)-AMP => AMP. N6-(1,2-Dicarboxyethyl)-AMP <=> Fumarate + AMP (R01083, EC 4.3.2.2). Catalysed by adenylosuccinate lyase: purB (BD65_85).
Step 3: AMP => ADP. ATP + AMP <=> 2 ADP (R00127, EC 2.7.4.3). Catalysed by adenylate kinase: adk (BD65_2872).
Step 4: ADP => ATP. ATP + NDP <=> ADP + Nucleoside triphosphate (R00331, EC 2.7.4.6). Catalysed by nucleoside-diphosphate kinase: ndk.

## C1-unit interconversion, prokaryotes (module M00140, complete in this genome)
Step 1: Tetrahydrofolate => 5,10-Methylenetetrahydrofolate. 5,10-Methylenetetrahydrofolate + Glycine + H2O <=> Tetrahydrofolate + L-Serine (R00945, EC 2.1.2.1). Catalysed by glycine hydroxymethyltransferase: BD65_1056.
Step 2: 5,10-Methylenetetrahydrofolate <=> 5,10-Methenyltetrahydrofolate. 5,10-Methylenetetrahydrofolate + NADP+ <=> 5,10-Methenyltetrahydrofolate + NADPH (R01220, EC 1.5.1.5). Catalysed by methylenetetrahydrofolate dehydrogenase (NADP+) / methenyltetrahydrofolate cyclohydrolase: BD65_2919.
Step 3: 5,10-Methenyltetrahydrofolate <=> 10-Formyltetrahydrofolate. 5,10-Methenyltetrahydrofolate + H2O <=> 10-Formyltetrahydrofolate + H+ (R01655, EC 3.5.4.9). Catalysed by methylenetetrahydrofolate dehydrogenase (NADP+) / methenyltetrahydrofolate cyclohydrolase: BD65_2919.
Step 4: 10-Formyltetrahydrofolate => Tetrahydrofolate. Tetrahydrofolate + Formate + ATP <=> ADP + Orthophosphate + 10-Formyltetrahydrofolate (R00943, EC 6.3.4.3). Catalysed by formate--tetrahydrofolate ligase: BD65_323.

## Lipoic acid biosynthesis, plants and bacteria, octanoyl-ACP => dihydrolipoyl-E2/H (module M00881, complete in this genome)
Step 1: Octanoyl-[acp] => [Lipoyl-carrier protein E2]-N6-octanoyl-L-lysine. Octanoyl-[acp] + Lipoyl-carrier protein E2 <=> [Lipoyl-carrier protein E2]-N6-octanoyl-L-lysine + Acyl-carrier protein (R12427, EC 2.3.1.181). Catalysed by lipoyl(octanoyl) transferase: lipB (BD65_2961).
Step 2: [Lipoyl-carrier protein E2]-N6-octanoyl-L-lysine => Enzyme N6-(dihydrolipoyl)lysine. [Lipoyl-carrier protein E2]-N6-octanoyl-L-lysine + [Fe-S] cluster scaffold protein carrying a [4Fe-4S]2+ cluster + 2 S-Adenosyl-L-methionine + 2 Reduced [2Fe-2S] ferredoxin + 8 H+ <=> Enzyme N6-(dihydrolipoyl)lysine + [Fe-S] cluster scaffold protein + 2 Hydrogen sulfide + 4 Fe2+ + 2 L-Methionine + 2 5'-Deoxyadenosine + 2 Oxidized [2Fe-2S] ferredoxin (R12423, EC 2.8.1.8). Catalysed by lipoyl synthase: lipA (BD65_2960).
Step 3: From the substrate of step 1: Octanoyl-[acp] => [Glycine cleavage system H]-N6-octanoyl-L-lysine. Octanoyl-[acp] + Glycine cleavage system H <=> [Glycine cleavage system H]-N6-octanoyl-L-lysine + Acyl-carrier protein (R12428, EC 2.3.1.181). Catalysed by lipoyl(octanoyl) transferase: lipB.
Step 4: [Glycine cleavage system H]-N6-octanoyl-L-lysine => Dihydrolipoylprotein. [Glycine cleavage system H]-N6-octanoyl-L-lysine + [Fe-S] cluster scaffold protein carrying a [4Fe-4S]2+ cluster + 2 S-Adenosyl-L-methionine + 2 Reduced [2Fe-2S] ferredoxin + 8 H+ <=> Dihydrolipoylprotein + [Fe-S] cluster scaffold protein + 2 Hydrogen sulfide + 4 Fe2+ + 2 L-Methionine + 2 5'-Deoxyadenosine + 2 Oxidized [2Fe-2S] ferredoxin (R12424, EC 2.8.1.8). Catalysed by lipoyl synthase: lipA.

## Glutathione biosynthesis, glutamate => glutathione (module M00118, complete in this genome)
Step 1: L-Glutamate => gamma-L-Glutamyl-L-cysteine. ATP + L-Glutamate + L-Cysteine <=> ADP + Orthophosphate + gamma-L-Glutamyl-L-cysteine (R00894, EC 6.3.2.2). Catalysed by glutamate---cysteine ligase: gshA (BD65_2719).
Step 2: gamma-L-Glutamyl-L-cysteine => Glutathione. ATP + gamma-L-Glutamyl-L-cysteine + Glycine <=> ADP + Orthophosphate + Glutathione (R00497, EC 6.3.2.3). Catalysed by glutathione synthase: gshB (BD65_1304).

## Further reactions
- Cob(II)yrinate a,c diamide => Adenosyl cobyrinate a,c diamide. 2 ATP + 2 Cob(II)yrinate a,c diamide + [Reduced NADPH---hemoprotein reductase] <=> 2 Triphosphate + 2 Adenosyl cobyrinate a,c diamide + [Oxidized NADPH---hemoprotein reductase] (R12184, EC 2.5.1.17). Catalysed by cob(I)alamin adenosyltransferase: cobO (BD65_290).
- Coproporphyrin III => Fe-coproporphyrin III. Fe-coproporphyrin III + 2 H+ <=> Coproporphyrin III + Fe2+ (R11329, EC 4.99.1.9). Catalysed by protoporphyrin/coproporphyrin ferrochelatase: hemH.
- D-Fructose 6-phosphate => D-Mannose 6-phosphate. D-Mannose 6-phosphate <=> D-Fructose 6-phosphate (R00772, EC 5.3.1.8). Catalysed by mannose-6-phosphate isomerase: manA (BD65_329).
- D-Mannose 1-phosphate => GDP-mannose. GTP + D-Mannose 1-phosphate <=> Diphosphate + GDP-mannose (R00885, EC 2.7.7.13). Catalysed by mannose-1-phosphate guanylyltransferase: BD65_2941.
- D-Glucose 1-phosphate => UDP-glucose. UTP + D-Glucose 1-phosphate <=> Diphosphate + UDP-glucose (R00289, EC 2.7.7.9). Catalysed by UTP--glucose-1-phosphate uridylyltransferase: galU (BD65_3165), BD65_3166; UTP---glucose-1-phosphate uridylyltransferase: BD65_2941.
- UDP-glucose => UDP-glucuronate. UDP-glucose + H2O + 2 NAD+ <=> UDP-glucuronate + 2 NADH + 2 H+ (R00286, EC 1.1.1.22). Catalysed by UDPglucose 6-dehydrogenase: BD65_247.
- 8-Amino-7-(carboxyamino)nonanoate => Dethiobiotin. 8-Amino-7-(carboxyamino)nonanoate + ATP <=> Dethiobiotin + ADP + Orthophosphate (R12934, EC 6.3.3.3). Catalysed by dethiobiotin synthetase: bioD.
- Chorismate => 4-Amino-4-deoxychorismate. Chorismate + L-Glutamine <=> 4-Amino-4-deoxychorismate + L-Glutamate (R01716, EC 2.6.1.85). Catalysed by para-aminobenzoate synthetase component II: BD65_2175; para-aminobenzoate synthetase component I: pabB (BD65_557).
- 4-Amino-4-deoxychorismate => 4-Aminobenzoate. 4-Amino-4-deoxychorismate <=> 4-Aminobenzoate + Pyruvate (R05553, EC 4.1.3.38). Catalysed by 4-amino-4-deoxychorismate lyase: pabC (BD65_60).
- Heme => Heme O. Heme + H2O + trans,trans-Farnesyl diphosphate <=> Heme O + Diphosphate (R07411, EC 2.5.1.141). Catalysed by heme o synthase: cyoE (BD65_2822).
- GTP => 7,8-Dihydroneopterin 3'-triphosphate. GTP + H2O <=> 7,8-Dihydroneopterin 3'-triphosphate + Formate (R00424, EC 3.5.4.16). Catalysed by GTP cyclohydrolase IA: folE.
- 7,8-Dihydroneopterin 3'-triphosphate => 6-Pyruvoyltetrahydropterin. 7,8-Dihydroneopterin 3'-triphosphate <=> 6-Pyruvoyltetrahydropterin + Triphosphate (R04286, EC 4.2.3.12). Catalysed by 6-pyruvoyltetrahydropterin/6-carboxytetrahydropterin synthase: queD (BD65_2622).
- 4-Methyl-5-(2-phosphooxyethyl)thiazole + 4-Amino-5-hydroxymethyl-2-methylpyrimidine diphosphate => Thiamin monophosphate. 4-Amino-5-hydroxymethyl-2-methylpyrimidine diphosphate + 4-Methyl-5-(2-phosphooxyethyl)thiazole <=> Diphosphate + Thiamin monophosphate (R03223, EC 2.5.1.3). Catalysed by thiamine-phosphate pyrophosphorylase: thiE.
- NAD+ => NADP+. ATP + NAD+ <=> ADP + NADP+ (R00104, EC 2.7.1.23). Catalysed by NAD+ kinase: BD65_1097.
- Dihydrofolate <=> Folate. Dihydrofolate + NAD+ <=> Folate + NADH + H+ (R02235, EC 1.5.1.3). Catalysed by dihydrofolate reductase: folA.
- Folate => Tetrahydrofolate. Tetrahydrofolate + 2 NAD+ <=> Folate + 2 NADH + 2 H+ (R00937, EC 1.5.1.3). Catalysed by dihydrofolate reductase: folA.
- Tetrahydrofolate <=> THF-L-glutamate. ATP + Tetrahydrofolate + L-Glutamate <=> ADP + Orthophosphate + THF-L-glutamate (R00942, EC 6.3.2.17). Catalysed by dihydrofolate synthase / folylpolyglutamate synthase: folC.
- Folate => Tetrahydrofolate. Tetrahydrofolate + 2 NADP+ <=> Folate + 2 NADPH + 2 H+ (R00940, EC 1.5.1.3). Catalysed by dihydrofolate reductase: folA.
- Dihydrofolate <=> Folate. Dihydrofolate + NADP+ <=> Folate + NADPH + H+ (R02236, EC 1.5.1.3). Catalysed by dihydrofolate reductase: folA.
- 4-Amino-5-hydroxymethyl-2-methylpyrimidine => 4-Amino-2-methyl-5-(phosphooxymethyl)pyrimidine. ATP + 4-Amino-5-hydroxymethyl-2-methylpyrimidine <=> ADP + 4-Amino-2-methyl-5-(phosphooxymethyl)pyrimidine (R03471, EC 2.7.1.49). Catalysed by hydroxymethylpyrimidine/phosphomethylpyrimidine kinase: thiD.
- Enzyme N6-(dihydrolipoyl)lysine <=> Enzyme N6-(lipoyl)lysine. Enzyme N6-(dihydrolipoyl)lysine + NAD+ <=> Enzyme N6-(lipoyl)lysine + NADH + H+ (R07618, EC 1.8.1.4). Catalysed by dihydrolipoyl dehydrogenase: BD65_1813, lpdA (BD65_2582).
- Pyridoxal <=> Pyridoxal phosphate. ATP + Pyridoxal <=> ADP + Pyridoxal phosphate (R00174, EC 2.7.1.35). Catalysed by pyridoxine kinase: BD65_424.
- L-Methionine => S-Adenosyl-L-methionine. Orthophosphate + Diphosphate + S-Adenosyl-L-methionine <=> ATP + L-Methionine + H2O (R00177, EC 2.5.1.6). Catalysed by S-adenosylmethionine synthetase: metK (BD65_1297).
- Nicotinamide => Nicotinate. Nicotinamide + H2O <=> Nicotinate + Ammonia (R01268, EC 3.5.1.19). Catalysed by nicotinamidase/pyrazinamidase: BD65_230.
- Cob(I)alamin => Cobamide coenzyme. ATP + Cob(I)alamin <=> Triphosphate + Cobamide coenzyme (R01492, EC 2.5.1.17). Catalysed by cob(I)alamin adenosyltransferase: cobO.
- Pyridoxine <=> Pyridoxine phosphate. ATP + Pyridoxine <=> ADP + Pyridoxine phosphate (R01909, EC 2.7.1.35). Catalysed by pyridoxine kinase: BD65_424.
- L-Cysteine => [Enzyme]-S-sulfanylcysteine. [Enzyme]-cysteine + L-Cysteine <=> [Enzyme]-S-sulfanylcysteine + L-Alanine (R07460, EC 2.8.1.7). Catalysed by cysteine desulfurase: iscS (BD65_1048).
- Octanoic acid => [Lipoyl-carrier protein E2]-N6-octanoyl-L-lysine. ATP + Octanoic acid + Lipoyl-carrier protein E2 <=> [Lipoyl-carrier protein E2]-N6-octanoyl-L-lysine + AMP + Diphosphate (R12429, EC 6.3.1.20). Catalysed by lipoate---protein ligase: lplA (BD65_473).
- 7,8-Dihydrobiopterin => Tetrahydrobiopterin. Tetrahydrobiopterin + NADP+ <=> 7,8-Dihydrobiopterin + NADPH + H+ (R11765, EC 1.5.1.3). Catalysed by dihydrofolate reductase: folA.
- THF-polyglutamate <=> THF-polyglutamate. ATP + THF-polyglutamate(n) + L-Glutamate <=> ADP + Orthophosphate + THF-polyglutamate(n+1) (R04241, EC 6.3.2.17). Catalysed by dihydrofolate synthase / folylpolyglutamate synthase: folC.

## Other genes on the map
- BD65_2367: hypothetical protein [K24843]

## Modules complete in this genome
- Riboflavin biosynthesis, plants and bacteria, GTP => riboflavin/FMN/FAD (M00125)
- Tetrahydrofolate biosynthesis, GTP => THF (M00126)
- Thiamine biosynthesis, prokaryotes, AIR (+ DXP/tyrosine) => TMP/TPP (M00127)
- Adenine ribonucleotide biosynthesis, IMP => ADP,ATP (M00049)
- De novo pyrimidine biosynthesis, glutamine (+ PRPP) => UMP (M00051)
- Pyrimidine ribonucleotide biosynthesis, UMP => UDP/UTP,CDP/CTP (M00052)
- C1-unit interconversion, prokaryotes (M00140)
- NAD biosynthesis, aspartate => quinolinate => NAD (M00115)
- Menaquinone biosynthesis, chorismate (+ polyprenyl-PP) => menaquinol (M00116)
- Ubiquinone biosynthesis, prokaryotes, chorismate (+ polyprenyl-PP) => ubiquinol (M00117)
- Glutathione biosynthesis, glutamate => glutathione (M00118)
- Pantothenate biosynthesis, valine/L-aspartate => pantothenate (M00119)
- Coenzyme A biosynthesis, pantothenate => CoA (M00120)
- Heme biosynthesis, plants and bacteria, glutamate => heme (M00121)
- Biotin biosynthesis, pimeloyl-ACP/CoA => biotin (M00123)
- Pyridoxal phosphate biosynthesis, erythrose-4P => pyridoxal-P (M00124)
- Pimeloyl-ACP biosynthesis, BioC-BioH pathway, malonyl-ACP => pimeloyl-ACP (M00572)
- Siroheme biosynthesis, glutamyl-tRNA => siroheme (M00846)
- Lipoic acid biosynthesis, plants and bacteria, octanoyl-ACP => dihydrolipoyl-E2/H (M00881)
- Molybdenum cofactor biosynthesis, GTP => molybdenum cofactor (M00880)
- Ubiquinone biosynthesis, O2-independent, prokaryotes, chorismate (+ polyprenyl-PP) => ubiquinol (M00989)
